# Metabolic pathways - Lupinus angustifolius (narrow-leaved blue lupine) (part 14 of 14)
KEGG pathway lang01100
Organism: Lupinus angustifolius (narrow-leaved blue lupine) (Eukaryotes > Plants > Eudicots > Pea family)
Projected from a reference pathway through KEGG orthologs, so not all of it need apply to this organism.

Further reactions:
  (S)-2-Aminobutanoate <=> 2-Oxobutanoate. L-Alanine + 2-Oxobutanoate <=> Pyruvate + (S)-2-Aminobutanoate (R10992, EC 2.6.1.44). Catalysed by alanine-glyoxylate transaminase / (R)-3-amino-2-methylpropionate-pyruvate transaminase: 109325301, 109328196, 109328971, 109343646, 109359473, 109361536.
  (S)-2-Aminobutanoate <=> gamma-L-Glutamyl-L-2-aminobutyrate. ATP + L-Glutamate + (S)-2-Aminobutanoate <=> ADP + Orthophosphate + gamma-L-Glutamyl-L-2-aminobutyrate (R10993, EC 6.3.2.2). Catalysed by glutamate---cysteine ligase: 109331368, 109349964.
  gamma-L-Glutamyl-L-2-aminobutyrate <=> Ophthalmate. ATP + gamma-L-Glutamyl-L-2-aminobutyrate + Glycine <=> ADP + Orthophosphate + Ophthalmate (R10994, EC 6.3.2.3). Catalysed by glutathione synthase: 109330278, 109345789.
  1-Phosphatidyl-1D-myo-inositol 3,5-bisphosphate <=> 1-Phosphatidyl-1D-myo-inositol 3-phosphate. 1-Phosphatidyl-1D-myo-inositol 3,5-bisphosphate + H2O <=> 1-Phosphatidyl-1D-myo-inositol 3-phosphate + Orthophosphate (R12124, EC 3.1.3.-). Catalysed by phosphatidylinositol 3,5-bisphosphate 5-phosphatase: 109330093, 109332857, 109356490, 109357069, 109359064, 109362302, 109363660.
  Polyprenol <=> Dolichol. Dolichol + NADP+ <=> Polyprenol + NADPH + H+ (R12299, EC 1.3.1.94). Catalysed by 3-oxo-5-alpha-steroid 4-dehydrogenase 3 / polyprenol reductase: 109325126.
  Dolichol <=> Dolichyl phosphate. CTP + Dolichol <=> CDP + Dolichyl phosphate (R01018, EC 2.7.1.108). Catalysed by dolichol kinase: 109351665.
  Dolichol <=> Dolichal. Dolichol + NADP+ <=> Dolichal + NADPH + H+ (R13403, EC 1.1.1.441). Catalysed by polyprenol dehydrogenase [NAD(P)H]: 109343511.
  Dolichal <=> ditrans,polycis-Polyprenal. Dolichal + NADP+ <=> ditrans,polycis-Polyprenal + NADPH + H+ (R13444, EC 1.3.1.94). Catalysed by 3-oxo-5-alpha-steroid 4-dehydrogenase 3 / polyprenol reductase: 109325126.
  C22972 <=> C22966 + Hexadecanoic acid. C22972 + H2O <=> C22966 + Hexadecanoic acid (R12687, EC 3.-.-.-). Catalysed by GPI inositol-deacylase: 109350653.
  C22966 <=> C22967. C22966 + H2O <=> C22967 + Unsaturated fatty acid (R13395, EC 3.1.1.-). Catalysed by post-GPI attachment to proteins factor 3: 109338505, 109339374, 109340586, 109352197, 109363219, 109363227.
  Daidzin <=> Daidzein. Daidzin + H2O <=> Daidzein + beta-D-Glucose (R13051, EC 3.2.1.21). Catalysed by beta-glucosidase: 109330295, 109334662, 109335846, 109335847, 109337560, 109338466, 109354794; beta-glucosidase: 109334162, 109334164, 109352899, 109358694.
  Polyprenol <=> ditrans,polycis-Polyprenal. Polyprenol + NAD+ <=> ditrans,polycis-Polyprenal + NADH + H+ (R13402, EC 1.1.1.441). Catalysed by polyprenol dehydrogenase [NAD(P)H]: 109343511.
  Acyl-[acyl-carrier protein] + Malonyl-[acyl-carrier protein] <=> 3-Oxoacyl-[acyl-carrier protein] + CO2 + Acyl-carrier protein (R02768, EC 2.3.1.179). Catalysed by 3-oxoacyl-[acyl-carrier-protein] synthase II: 109328564, 109333385, 109340518, 109346054, 109347866, 109362634, 109362805.

Other genes on the map:
  109335729: cytochrome b-c1 complex subunit Rieske-4, mitochondrial-like [K00411; EC 7.1.1.8]
  109347484: cytochrome b-c1 complex subunit Rieske-4, mitochondrial-like [K00411; EC 7.1.1.8]
  109350358: cytochrome b-c1 complex subunit Rieske-4, mitochondrial-like [K00411; EC 7.1.1.8]
  109341570: cytochrome b [K00412]
  109335855: cytochrome c1-2, heme protein, mitochondrial-like [K00413]
  109347437: cytochrome c1-2, heme protein, mitochondrial-like [K00413]
  109350656: cytochrome c1-2, heme protein, mitochondrial [K00413]
  109355209: cytochrome c1-2, heme protein, mitochondrial-like [K00413]
  109358702: cytochrome c1-2, heme protein, mitochondrial-like [K00413]
  109327970: cytochrome b-c1 complex subunit 7-2-like [K00417]
  109343723: cytochrome b-c1 complex subunit 7-2-like [K00417]
  109346945: cytochrome b-c1 complex subunit 9 [K00419]
  109326660: plasma membrane ATPase 4-like [K01535; EC 7.1.2.1]
  109327997: plasma membrane ATPase 4-like [K01535; EC 7.1.2.1]
  109328384: ATPase 8, plasma membrane-type-like [K01535; EC 7.1.2.1]
  109335492: plasma membrane ATPase-like [K01535; EC 7.1.2.1]
  109337960: plasma membrane ATPase 4-like [K01535; EC 7.1.2.1]
  109338691: plasma membrane ATPase 4-like [K01535; EC 7.1.2.1]
  109343890: ATPase 11, plasma membrane-type [K01535; EC 7.1.2.1]
  109344165: plasma membrane ATPase 4-like [K01535; EC 7.1.2.1]
  109344447: plasma membrane ATPase 4-like [K01535; EC 7.1.2.1]
  109346198: ATPase 8, plasma membrane-type-like [K01535; EC 7.1.2.1]
  109347131: plasma membrane ATPase 4 [K01535; EC 7.1.2.1]
  109347756: plasma membrane ATPase-like [K01535; EC 7.1.2.1]
  109349661: ATPase 8, plasma membrane-type [K01535; EC 7.1.2.1]
  109350584: plasma membrane ATPase 4-like [K01535; EC 7.1.2.1]
  109350613: ATPase 9, plasma membrane-type-like [K01535; EC 7.1.2.1]
  109350706: plasma membrane ATPase 4-like [K01535; EC 7.1.2.1]
  109351154: ATPase 9, plasma membrane-type-like [K01535; EC 7.1.2.1]
  109353280: ATPase 11, plasma membrane-type-like [K01535; EC 7.1.2.1]
  109355720: plasma membrane ATPase 4-like [K01535; EC 7.1.2.1]
  109358762: plasma membrane ATPase [K01535; EC 7.1.2.1]
  109361449: plasma membrane ATPase 4-like [K01535; EC 7.1.2.1]
  109361645: ATPase 8, plasma membrane-type-like [K01535; EC 7.1.2.1]
  109362588: ATPase 11, plasma membrane-type-like [K01535; EC 7.1.2.1]
  109363071: plasma membrane ATPase 4-like [K01535; EC 7.1.2.1]
  109328118: ATP synthase subunit b', chloroplastic [K02109]
  109345729: ATP synthase subunit delta, chloroplastic [K02113]
  109358719: ATP synthase delta chain, chloroplastic-like [K02113]
  109362797: ATP synthase delta chain, chloroplastic-like [K02113]
  109328816: ATP synthase gamma chain, chloroplastic-like [K02115]
  109334286: ATP synthase gamma chain, chloroplastic [K02115]
  109345335: ATP synthase gamma chain, chloroplastic-like [K02115]
  109330985: ATP synthase subunit alpha, mitochondrial-like [K02132]
  109336210: ATP synthase subunit beta, mitochondrial [K02133; EC 7.1.2.2]
  109346376: ATP synthase subunit beta, mitochondrial [K02133; EC 7.1.2.2]
  109354402: ATP synthase subunit beta, mitochondrial-like [K02133; EC 7.1.2.2]
  109352277: ATP synthase subunit delta', mitochondrial-like [K02134]
  109352284: ATP synthase subunit delta', mitochondrial-like [K02134]
  109362542: ATP synthase subunit delta', mitochondrial-like [K02134]
  109326441: ATP synthase subunit gamma, mitochondrial-like [K02136]
  109328575: ATP synthase subunit gamma, mitochondrial [K02136]
  109327140: ATP synthase subunit O, mitochondrial-like [K02137]
  109328577: ATP synthase subunit O, mitochondrial-like [K02137]
  109341719: ATP synthase subunit O, mitochondrial-like [K02137]
  109343323: ATP synthase subunit O, mitochondrial-like [K02137]
  109335822: ATP synthase subunit d, mitochondrial-like [K02138]
  109354567: ATP synthase subunit d, mitochondrial [K02138]
  109330468: uncharacterized LOC109330468 [K02140]
  109333229: uncharacterized LOC109333229 [K02140]
  109342515: uncharacterized LOC109342515 [K02140]
  109342706: uncharacterized LOC109342706 [K02140]
  109349856: uncharacterized LOC109349856 [K02140]
  109351096: uncharacterized LOC109351096 [K02140]
  109351249: uncharacterized LOC109351249 [K02140]
  109331240: V-type proton ATPase subunit H-like [K02144]
  109343665: V-type proton ATPase subunit H-like [K02144]
  109326458: V-type proton ATPase catalytic subunit A-like [K02145; EC 7.1.2.2]
  109334646: V-type proton ATPase catalytic subunit A-like [K02145; EC 7.1.2.2]
  109335040: V-type proton ATPase catalytic subunit A-like [K02145; EC 7.1.2.2]
  109357316: V-type proton ATPase catalytic subunit A [K02145; EC 7.1.2.2]
  109335902: V-type proton ATPase subunit d1 [K02146]
  109336399: V-type proton ATPase subunit d1-like [K02146]
  109355366: V-type proton ATPase subunit d1-like [K02146]
  109336387: V-type proton ATPase subunit B 2-like [K02147]
  109346556: V-type proton ATPase subunit B 2 [K02147]
  109354508: V-type proton ATPase subunit B2-like [K02147]
  109337206: V-type proton ATPase subunit C-like [K02148]
  109358752: V-type proton ATPase subunit C-like [K02148]
  109356527: V-type proton ATPase subunit D [K02149]
  109332009: V-type proton ATPase subunit E-like [K02150]
  109332317: V-type proton ATPase subunit E-like [K02150]
  109348603: V-type proton ATPase subunit E-like [K02150]
  109349931: V-type proton ATPase subunit E-like [K02150]
  109363417: V-type proton ATPase subunit E2-like [K02150]
  109334532: V-type proton ATPase subunit F-like [K02151]
  109351169: V-type proton ATPase subunit F [K02151]
  109338486: V-type proton ATPase subunit G1-like [K02152]
  109347595: V-type proton ATPase subunit G-like [K02152]
  109358996: V-type proton ATPase subunit G1-like [K02152]
  109359842: V-type proton ATPase subunit G1-like [K02152]
  109360139: V-type proton ATPase subunit G1-like [K02152]
  109360560: V-type proton ATPase subunit G-like [K02152]
  109325070: V-type proton ATPase subunit a1-like [K02154]
  109326945: V-type proton ATPase subunit a3-like [K02154]
  109342736: V-type proton ATPase subunit a1-like [K02154]
  109351483: V-type proton ATPase subunit a3-like [K02154]
  109355479: V-type proton ATPase subunit a2-like [K02154]
  109358177: V-type proton ATPase subunit a1 [K02154]
  109325127: V-type proton ATPase 16 kDa proteolipid subunit-like [K02155]
  109344054: V-type proton ATPase 16 kDa proteolipid subunit-like [K02155]
  109353227: V-type proton ATPase 16 kDa proteolipid subunit-like [K02155]
  109355490: V-type proton ATPase 16 kDa proteolipid subunit-like [K02155]
  109357460: V-type proton ATPase 16 kDa proteolipid subunit-like [K02155]
  109360319: V-type proton ATPase 16 kDa proteolipid subunit [K02155]
  109330367: cytochrome c oxidase assembly protein COX11, mitochondrial-like [K02258]
  109341338: cytochrome c oxidase assembly protein COX11, mitochondrial-like [K02258]
  109337476: cytochrome c oxidase subunit 5b-1, mitochondrial-like [K02265]
  109341894: cytochrome c oxidase subunit 5b-2, mitochondrial-like [K02265]
  109342828: cytochrome c oxidase subunit 5b-1, mitochondrial-like [K02265]
  109358566: putative cytochrome c oxidase subunit 5b-like [K02265]
  109330563: cytochrome c oxidase subunit 6a, mitochondrial-like [K02266]
  109349279: cytochrome c oxidase subunit 6a, mitochondrial-like [K02266]
  109349566: cytochrome c oxidase subunit 6a, mitochondrial-like [K02266]
  109332611: putative cytochrome c oxidase subunit 6b-like [K02267]
  109339740: cytochrome c oxidase subunit 6b-1-like [K02267]
  109340695: cytochrome c oxidase subunit 6b-1-like [K02267]
  109346725: cytochrome c oxidase subunit 6b-3-like [K02267]
  109361617: cytochrome c oxidase subunit 6b-3 [K02267]
  109341532: plastocyanin B'/B'' [K02638]
  109352128: plastocyanin B'/B''-like [K02638]
  109325584: ferredoxin, root R-B1-like [K02639]
  109349575: ferredoxin-1 [K02639]
  109351722: ferredoxin, root R-B1-like [K02639]
  109354056: ferredoxin, root R-B2-like [K02639]
  109355261: ferredoxin, root R-B1-like [K02639]
  109360967: ferredoxin-A-like [K02639]
  109362908: ferredoxin-like [K02639]
  109330344: ferredoxin--NADP reductase, root isozyme, chloroplastic-like [K02641; EC 1.18.1.2]
  109333196: ferredoxin--NADP reductase, chloroplastic [K02641; EC 1.18.1.2]
  109345511: ferredoxin--NADP reductase, root isozyme, chloroplastic [K02641; EC 1.18.1.2]
  109348749: ferredoxin--NADP reductase, leaf isozyme, chloroplastic [K02641; EC 1.18.1.2]
  109330981: photosystem I reaction center subunit II, chloroplastic-like [K02692]
  109348540: photosystem I reaction center subunit II, chloroplastic-like [K02692]
  109332300: photosystem I reaction center subunit IV A, chloroplastic-like [K02693]
  109337137: photosystem I reaction center subunit IV A, chloroplastic-like [K02693]
  109348433: photosystem I reaction center subunit IV B, chloroplastic-like [K02693]
  109361267: photosystem I reaction center subunit IV, chloroplastic-like [K02693]
  109330090: photosystem I reaction center subunit III, chloroplastic-like [K02694]
  109334886: photosystem I reaction center subunit III, chloroplastic-like [K02694]
  109347827: photosystem I reaction center subunit VI-2, chloroplastic-like [K02695]
  109358287: photosystem I reaction center subunit VI-1, chloroplastic-like [K02695]
  109328732: photosystem I reaction center subunit psaK, chloroplastic-like [K02698]
  109343606: photosystem I reaction center subunit psaK, chloroplastic-like [K02698]
  109338446: photosystem I reaction center subunit XI, chloroplastic-like [K02699]
  109361155: photosystem I reaction center subunit XI, chloroplastic-like [K02699]
  109328296: photosystem I reaction center subunit N, chloroplastic-like [K02701]
  109361673: photosystem I reaction center subunit N, chloroplastic-like [K02701]
  109331239: oxygen-evolving enhancer protein 1, chloroplastic-like [K02716]
  109333286: oxygen-evolving enhancer protein 1, chloroplastic [K02716]
  109348664: oxygen-evolving enhancer protein 1, chloroplastic-like [K02716]
  109350082: oxygen-evolving enhancer protein 1, chloroplastic-like [K02716]
  109339092: oxygen-evolving enhancer protein 2-1, chloroplastic-like [K02717]
  109353376: psbP-like protein 1, chloroplastic [K02717]
  109356840: oxygen-evolving enhancer protein 2, chloroplastic-like [K02717]
  109360707: oxygen-evolving enhancer protein 2, chloroplastic [K02717]
  109346675: photosystem II reaction center W protein, chloroplastic-like [K02721]
  109357525: photosystem II reaction center W protein, chloroplastic [K02721]
  109326506: photosystem II core complex proteins psbY, chloroplastic [K02723]
  109344152: photosystem II core complex proteins psbY, chloroplastic-like [K02723]
  109362478: photosystem II core complex proteins psbY, chloroplastic-like [K02723]
  109348032: photosystem II 10 kDa polypeptide, chloroplastic-like [K03541]
  109351975: photosystem II 10 kDa polypeptide, chloroplastic-like [K03541]
  109357143: photosystem II 10 kDa polypeptide, chloroplastic-like [K03541]
  109326825: photosystem II 22 kDa protein, chloroplastic-like [K03542]
  109358233: V-type proton ATPase subunit c''2 [K03661]
  109329152: external alternative NAD(P)H-ubiquinone oxidoreductase B2, mitochondrial-like [K03885; EC 1.6.5.9]
  109338635: external alternative NAD(P)H-ubiquinone oxidoreductase B2, mitochondrial-like [K03885; EC 1.6.5.9]
  109339011: internal alternative NAD(P)H-ubiquinone oxidoreductase A1, mitochondrial-like [K03885; EC 1.6.5.9]
  109339012: internal alternative NAD(P)H-ubiquinone oxidoreductase A1, mitochondrial-like [K03885; EC 1.6.5.9]
  109350264: internal alternative NAD(P)H-ubiquinone oxidoreductase A1, mitochondrial-like [K03885; EC 1.6.5.9]
  109351806: external alternative NAD(P)H-ubiquinone oxidoreductase B3, mitochondrial-like [K03885; EC 1.6.5.9]
  109351807: external alternative NAD(P)H-ubiquinone oxidoreductase B1, mitochondrial [K03885; EC 1.6.5.9]
  109356695: internal alternative NAD(P)H-ubiquinone oxidoreductase A2, mitochondrial-like [K03885; EC 1.6.5.9]
  109331387: NADH dehydrogenase [ubiquinone] iron-sulfur protein 4, mitochondrial-like [K03937]
  109348819: NADH dehydrogenase [ubiquinone] iron-sulfur protein 4, mitochondrial-like [K03937]
  109331636: NADH dehydrogenase [ubiquinone] iron-sulfur protein 5-B-like [K03938]
  109345993: NADH dehydrogenase [ubiquinone] iron-sulfur protein 5-B-like [K03938]
  109325380: NADH dehydrogenase [ubiquinone] iron-sulfur protein 6, mitochondrial-like [K03939]
  109353152: NADH dehydrogenase [ubiquinone] iron-sulfur protein 6, mitochondrial-like [K03939]
  109351835: NADH dehydrogenase [ubiquinone] 1 alpha subcomplex subunit 2-like [K03946]
  109361623: NADH dehydrogenase [ubiquinone] 1 alpha subcomplex subunit 2-like [K03946]
  109352262: probable NADH dehydrogenase [ubiquinone] 1 alpha subcomplex subunit 5, mitochondrial [K03949]
  109355264: probable NADH dehydrogenase [ubiquinone] 1 alpha subcomplex subunit 5, mitochondrial [K03949]
  109327635: NADH dehydrogenase [ubiquinone] 1 alpha subcomplex subunit 6-like [K03950]
  109341315: NADH dehydrogenase [ubiquinone] 1 alpha subcomplex subunit 6 [K03950]
  109352011: NADH dehydrogenase [ubiquinone] 1 alpha subcomplex subunit 6-like [K03950]
  109338651: NADH dehydrogenase [ubiquinone] 1 alpha subcomplex subunit 8-B-like [K03952]
  109348010: NADH dehydrogenase [ubiquinone] 1 alpha subcomplex subunit 8-B-like [K03952]
  109336670: NADH dehydrogenase [ubiquinone] 1 alpha subcomplex subunit 9, mitochondrial-like [K03953]
  109346057: NADH dehydrogenase [ubiquinone] 1 alpha subcomplex subunit 9, mitochondrial-like [K03953]
  109340571: acyl carrier protein 2, mitochondrial-like [K03955]
  109340927: acyl carrier protein 2, mitochondrial-like [K03955]
  109345464: acyl carrier protein 3, mitochondrial [K03955]
  109355630: acyl carrier protein 1, mitochondrial [K03955]
  109335389: NADH dehydrogenase [ubiquinone] 1 beta subcomplex subunit 7-like [K03963]
  109353876: NADH dehydrogenase [ubiquinone] 1 beta subcomplex subunit 7-like [K03963]
  109327173: NADH dehydrogenase [ubiquinone] 1 beta subcomplex subunit 9 [K03965]
  109343025: NADH dehydrogenase [ubiquinone] 1 beta subcomplex subunit 10-B [K03966]
  109351378: NADH dehydrogenase [ubiquinone] 1 beta subcomplex subunit 10-B-like [K03966]
  109346808: glycosylphosphatidylinositol anchor attachment 1 protein-like [K05289]
  109355319: glycosylphosphatidylinositol anchor attachment 1 protein-like [K05289]
  109328252: putative GPI-anchor transamidase [K05290]
  109352526: GPI transamidase component PIG-S [K05291]
  109363447: GPI transamidase component PIG-T [K05292]
  109333336: phosphatidylinositol glycan anchor biosynthesis class U protein-like [K05293]
  109331753: cytochrome c-like [K08738]
  109333166: cytochrome c [K08738]
  109348575: cytochrome c [K08738]
  109359991: cytochrome c-like [K08738]
  109325232: oxygen-evolving enhancer protein 3, chloroplastic-like [K08901]
  109343344: photosynthetic NDH subunit of lumenal location 3, chloroplastic [K08901]
  109356996: photosynthetic NDH subunit of lumenal location 2, chloroplastic-like [K08901]
  109359390: photosynthetic NDH subunit of lumenal location 2, chloroplastic-like [K08901]
  109362367: oxygen-evolving enhancer protein 3-2, chloroplastic-like [K08901]
  109343499: photosystem II repair protein PSB27-H1, chloroplastic-like [K08902]
  109347641: photosystem II repair protein PSB27-H1, chloroplastic-like [K08902]
  109336747: photosystem II reaction center PSB28 protein, chloroplastic-like [K08903]
  109346059: photosystem II reaction center PSB28 protein, chloroplastic-like [K08903]
  109343420: photosystem I reaction center subunit V, chloroplastic [K08905]
  109349503: cytochrome c6, chloroplastic [K08906]
  109325595: chlorophyll a-b binding protein 6, chloroplastic-like [K08907]
  109325596: chlorophyll a-b binding protein 6A, chloroplastic-like [K08907]
  109360469: chlorophyll a-b binding protein 6, chloroplastic [K08907]
  109328772: photosystem I chlorophyll a/b-binding protein 6, chloroplastic [K08908]
  109329490: chlorophyll a-b binding protein 7, chloroplastic-like [K08908]
  109338837: chlorophyll a-b binding protein, chloroplastic-like [K08908]
  109360913: chlorophyll a-b binding protein, chloroplastic [K08908]
  109328051: photosystem I chlorophyll a/b-binding protein 3-1, chloroplastic-like [K08909]
  109359962: photosystem I chlorophyll a/b-binding protein 3-1, chloroplastic [K08909]
  109328413: chlorophyll a-b binding protein P4, chloroplastic [K08910]
  109343362: chlorophyll a-b binding protein P4, chloroplastic-like [K08910]
  109353537: chlorophyll a-b binding protein 4, chloroplastic-like [K08910]
  109353546: chlorophyll a-b binding protein 4, chloroplastic-like [K08910]
  109343896: photosystem I chlorophyll a/b-binding protein 5, chloroplastic [K08911]
  109351005: chlorophyll a-b binding protein 3, chloroplastic-like [K08912]
  109362279: chlorophyll a-b binding protein 3, chloroplastic [K08912]
  109362280: chlorophyll a-b binding protein 3, chloroplastic [K08912]
  109342147: chlorophyll a-b binding protein 215, chloroplastic [K08913]
  109334571: chlorophyll a-b binding protein 13, chloroplastic-like [K08914]
  109341766: chlorophyll a-b binding protein 13, chloroplastic [K08914]
  109330138: chlorophyll a-b binding protein CP29.3, chloroplastic-like [K08915]
  109340350: chlorophyll a-b binding protein CP29.3, chloroplastic-like [K08915]
  109345072: chlorophyll a-b binding protein CP29.3, chloroplastic-like [K08915]
  109349680: chlorophyll a-b binding protein CP29.2, chloroplastic-like [K08915]
  109362649: chlorophyll a-b binding protein CP29.2, chloroplastic-like [K08915]
  109325800: chlorophyll a-b binding protein CP26, chloroplastic-like [K08916]
  109352086: chlorophyll a-b binding protein CP26, chloroplastic-like [K08916]
  109354895: chlorophyll a-b binding protein CP26, chloroplastic-like [K08916]
  109334884: chlorophyll a-b binding protein CP24 10A, chloroplastic-like [K08917]
  109345678: chlorophyll a-b binding protein CP24 10A, chloroplastic-like [K08917]
  109360852: chlorophyll a-b binding protein CP24 10B, chloroplastic-like [K08917]
  109328907: delta(12)-fatty-acid desaturase FAD2-like [K10256; EC 1.14.19.6, 1.14.19.22]
  109331342: omega-6 fatty acid desaturase, endoplasmic reticulum isozyme 2-like [K10256; EC 1.14.19.6, 1.14.19.22]
  109345961: omega-6 fatty acid desaturase, endoplasmic reticulum isozyme 2 [K10256; EC 1.14.19.6, 1.14.19.22]
  109346314: omega-6 fatty acid desaturase, endoplasmic reticulum isozyme 1-like [K10256; EC 1.14.19.6, 1.14.19.22]
  109347587: omega-6 fatty acid desaturase, endoplasmic reticulum isozyme 2-like [K10256; EC 1.14.19.6, 1.14.19.22]
  109348567: probable NADH dehydrogenase [ubiquinone] 1 alpha subcomplex subunit 12 [K11352]
  109352458: NADH dehydrogenase [ubiquinone] 1 alpha subcomplex subunit 13-B-like [K11353]
  109363228: NADH dehydrogenase [ubiquinone] 1 alpha subcomplex subunit 13-B [K11353]
  109352143: chlorophyll a-b binding protein of LHCII type 1 [K14172]
  109350822: photosystem I subunit O-like [K14332]
  109351737: photosystem I subunit O-like [K14332]
  109335938: alpha-(1,4)-fucosyltransferase [K14412; EC 2.4.1.65]
  109356686: beta-1,3-galactosyltransferase GALT1-like [K14413; EC 2.4.1.-]
  109360877: beta-1,3-galactosyltransferase GALT1-like [K14413; EC 2.4.1.-]
  109332767: isoprenylcysteine alpha-carbonyl methylesterase ICME-like [K15889; EC 3.1.1.-]
  109334966: isoprenylcysteine alpha-carbonyl methylesterase ICME-like [K15889; EC 3.1.1.-]
  109334967: isoprenylcysteine alpha-carbonyl methylesterase ICME-like [K15889; EC 3.1.1.-]
  109350230: isoprenylcysteine alpha-carbonyl methylesterase ICME [K15889; EC 3.1.1.-]
  109353349: probable isoprenylcysteine alpha-carbonyl methylesterase ICMEL2 [K15889; EC 3.1.1.-]
  109337610: putative membrane-bound O-acyltransferase C24H6.01c [K25162]
  109359256: putative membrane-bound O-acyltransferase C24H6.01c [K25162]

Modules complete in this genome:
  Lysine biosynthesis, DAP aminotransferase pathway, aspartate => lysine (M00527)
  Tocopherol/tocotorienol biosynthesis, homogentisate + phytyl/geranylgeranyl-PP => tocopherol/tocotorienol (M00112)
  Jasmonic acid biosynthesis (M00113)
  Valine/isoleucine biosynthesis, pyruvate => valine / 2-oxobutanoate => isoleucine (M00019)
  Serine biosynthesis, glycerate-3P => serine (M00020)
  Cysteine biosynthesis, serine => cysteine (M00021)
  Shikimate pathway, phosphoenolpyruvate + erythrose-4P => chorismate (M00022)
  Tryptophan biosynthesis, chorismate => tryptophan (M00023)
  GABA (gamma-Aminobutyrate) shunt (M00027)
  Riboflavin biosynthesis, plants and bacteria, GTP => riboflavin/FMN/FAD (M00125)
  Tetrahydrofolate biosynthesis, GTP => THF (M00126)
  Ethylene biosynthesis, methionine => ethylene (M00368)
  C10-C20 isoprenoid biosynthesis, bacteria (M00364)
  C10-C20 isoprenoid biosynthesis, plants (M00366)
  Histidine biosynthesis, PRPP => histidine (M00026)
  Ornithine biosynthesis, glutamate => ornithine (M00028)
  Pyrimidine degradation, uracil => beta-alanine, thymine => 3-aminoisobutanoate (M00046)
  De novo purine biosynthesis, PRPP + glutamine => IMP (M00048)
  Adenine ribonucleotide biosynthesis, IMP => ADP,ATP (M00049)
  Guanine ribonucleotide biosynthesis, IMP => GDP,GTP (M00050)
  Pyrimidine ribonucleotide biosynthesis, UMP => UDP/UTP,CDP/CTP (M00052)
  Inositol phosphate metabolism, Ins(1,3,4)P3 => phytate (M00132)
  Polyamine biosynthesis, arginine => ornithine => putrescine (M00134)
  Deoxyribonucleotide biosynthesis, ADP/GDP/CDP/UDP => dATP/dGTP/dCTP/dUTP (M00053)
  Methionine salvage pathway (M00034)
  Leucine degradation, leucine => acetoacetate + acetyl-CoA (M00036)
  Tyrosine biosynthesis, chorismate => arogenate => tyrosine (M00040)
  beta-Oxidation, acyl-CoA synthesis (M00086)
  Flavanone biosynthesis, phenylalanine => naringenin (M00137)
  Flavonoid biosynthesis, naringenin => pelargonidin (M00138)
  N-glycan precursor biosynthesis (M00055)
  Monolignol biosynthesis, phenylalanine/tyrosine => monolignol (M00039)
  Tyrosine degradation, tyrosine => homogentisate (M00044)
  Castasterone biosynthesis, plants, campesterol => castasterone (M00371)
  Succinate dehydrogenase (ubiquinone) (M00148)
  Citrate cycle, first carbon oxidation, oxaloacetate => 2-oxoglutarate (M00010)
  Citrate cycle, second carbon oxidation, 2-oxoglutarate => oxaloacetate (M00011)
  Glyoxylate cycle (M00012)
  Glycolysis, core module involving three-carbon compounds (M00002)
  Gluconeogenesis, oxaloacetate => fructose-6P (M00003)
  Pentose phosphate pathway (Pentose phosphate cycle) (M00004)
  PRPP biosynthesis, ribose-5P => PRPP (M00005)
  Pentose phosphate pathway, oxidative phase, glucose-6P => ribulose-5P (M00006)
  Glycolysis (Embden-Meyerhof pathway), glucose => pyruvate (M00001)
  Abscisic acid biosynthesis, plants, 9'-cis-neoxanthin/9-cis-violaxanthin => abscisic acid (M00372)
  Ascorbate biosynthesis, plants, fructose-6P => ascorbate (M00114)
  NAD biosynthesis, aspartate => quinolinate => NAD (M00115)
  Glutathione biosynthesis, glutamate => glutathione (M00118)
  Fatty acid elongation in endoplasmic reticulum (M00415)
  Pentose phosphate pathway, non-oxidative phase, fructose-6P => ribose-5P (M00007)
  Citrate cycle (TCA cycle, Krebs cycle) (M00009)
  Proline biosynthesis, glutamate => proline (M00015)
  Methionine biosynthesis, aspartate => homoserine => methionine (M00017)
  Threonine biosynthesis, aspartate => homoserine => threonine (M00018)
  Coenzyme A biosynthesis, pantothenate => CoA (M00120)
  Heme biosynthesis, plants and bacteria, glutamate => heme (M00121)
  Biotin biosynthesis, pimeloyl-ACP/CoA => biotin (M00123)
  C5 isoprenoid biosynthesis, mevalonate pathway (M00095)
  C5 isoprenoid biosynthesis, non-mevalonate pathway (M00096)
  Lycopene biosynthesis, geranylgeranyl-PP => lycopene (M00097)
  Acylglycerol degradation (M00098)
  Sphingosine biosynthesis (M00099)
  Sphingosine degradation (M00100)
  C4-dicarboxylic acid cycle, phosphoenolpyruvate carboxykinase type (M00170)
  C4-dicarboxylic acid cycle, NAD - malic enzyme type (M00171)
  C4-dicarboxylic acid cycle, NADP - malic enzyme type (M00172)
  Cytochrome bc1 complex respiratory unit (M00151)
  UDP-Glc biosynthesis, Glc => UDP-Glc (M00549)
  Betaine biosynthesis, choline => betaine (M00555)
  Glycine cleavage system (M00621)
  Assimilatory nitrate reduction, nitrate => ammonia (M00531)
  N-glycosylation by oligosaccharyltransferase (M00072)
  N-glycan precursor trimming (M00073)
  Isoleucine biosynthesis, threonine => 2-oxobutanoate => isoleucine (M00570)
  Leucine biosynthesis, 2-oxoisovalerate => 2-oxoisocaproate (M00432)
  Pectin degradation (M00081)
  Fatty acid biosynthesis, initiation (M00082)
  Fatty acid biosynthesis, elongation (M00083)
  CAM (Crassulacean acid metabolism), dark (M00168)
  Pyruvate oxidation, pyruvate => acetyl-CoA (M00307)
  beta-Oxidation (M00087)
  Triacylglycerol biosynthesis (M00089)
  Phosphatidylethanolamine (PE) biosynthesis, ethanolamine => PE (M00092)
  Ceramide biosynthesis (M00094)
  CAM (Crassulacean acid metabolism), light (M00169)
  Arginine biosynthesis, ornithine => arginine (M00844)
  Glycogen biosynthesis, glucose-1P => glycogen/starch (M00854)
  Lipoic acid biosynthesis, plants and bacteria, octanoyl-ACP => dihydrolipoyl-E2/H (M00881)
  Lipoic acid biosynthesis, eukaryotes, octanoyl-ACP => dihydrolipoyl-H (M00882)
  Molybdenum cofactor biosynthesis, GTP => molybdenum cofactor (M00880)
  UDP-GlcNAc biosynthesis, eukaryotes, Fru-6P => UDP-GlcNAc (M00892)
  Phenylalanine biosynthesis, chorismate => arogenate => phenylalanine (M00910)
  Pyrimidine deoxyribonucleotide biosynthesis, UDP => dTTP (M00938)
  Gibberellin A12 biosynthesis, plants, GAPP => GA12 (M00927)
  Flavanone biosynthesis, p-coumaroyl-CoA => liquiritigenin (M00940)
  Proline degradation, proline => glutamate (M00970)
  Proline metabolism (M00972)
  Phytosterol biosynthesis, squalene 2,3-epoxide => campesterol/sitosterol (M00917)
  Phylloquinone biosynthesis, chorismate (+ phytyl-PP) => phylloquinol (M00932)
  Plastoquinone biosynthesis, homogentisate + solanesyl-PP => plastoquinol (M00933)
  Pyridoxal phosphate biosynthesis, R5P + glyceraldehyde-3P + glutamine => pyridoxal-P (M00916)
  Thiamine biosynthesis, plants, AIR (+ NAD+) => TMP/thiamine/TPP (M00897)
  Thiamine salvage pathway, HMP/HET => TMP (M00899)
  Isoflavone biosynthesis, liquiritigenin/naringenin => daidzein/genistein (M00941)
  Gibberellin A4/A1 biosynthesis, plants, GA12/GA53 => GA4/GA1 (M00928)
  UDP-L-Ara biosynthesis, L-Ala => UDP-L-Ala (M00998)
  GDP-L-Fuc biosynthesis, GDP-Man => GDP-L-Fuc (M01016)
  UDP-Xyl/L-Ara biosynthesis, UDP-Glc => UDP-Xyl => UDP-L-Ala (M00997)
  Lutein biosynthesis, plants, lycopene => lutein (M01040)
  UDP-GlcA/GalA biosynthesis, UDP-Glc => UDP-GlcA => UDP-GalA (M00999)
  Sulfoquinovosyldiacylglycerol (SQDG) biosynthesis, glucose-1P => SQDG (M01048)
  UDP-L-Rha biosynthesis, UDP-Glc => UDP-L-Rha (M01021)
  UDP-GlcA biosynthesis, myo-inositol => GlcA => UDP-GlcA (M00994)
  Xanthophyll cycle (M01046)
  UDP-GlcNAc biosynthesis, GlcNAc => UDP-GlcNAc (M01003)
  GDP-Man biosynthesis, Man => GDP-Man (M01015)
  Assimilatory sulfate reduction, plants, sulfate => H2S (M00987)
  Zeaxanthin biosynthesis, lycopene => beta-carotene => zeaxanthin (M01045)
  GDP-L-Fuc biosynthesis, L-Fuc => GDP-L-Fuc (M01001)
  GDP-Man biosynthesis, Fru-6P => GDP-Man (M01000)

Related pathways:
  Glycolysis / Gluconeogenesis; Citrate cycle (TCA cycle); Pentose phosphate pathway; Pentose and glucuronate interconversions; Fructose and mannose metabolism; Galactose metabolism; Ascorbate and aldarate metabolism; Fatty acid biosynthesis; Fatty acid elongation; Fatty acid degradation; Cutin, suberine and wax biosynthesis; Steroid biosynthesis; Ubiquinone and other terpenoid-quinone biosynthesis; Oxidative phosphorylation; Photosynthesis; Photosynthesis - antenna proteins; Arginine biosynthesis; Purine metabolism; Caffeine metabolism; Pyrimidine metabolism; Alanine, aspartate and glutamate metabolism; Glycine, serine and threonine metabolism; Monobactam biosynthesis; Cysteine and methionine metabolism; Valine, leucine and isoleucine degradation; Valine, leucine and isoleucine biosynthesis; Lysine biosynthesis; Lysine degradation; Arginine and proline metabolism; Histidine metabolism; Tyrosine metabolism; Phenylalanine metabolism; Tryptophan metabolism; Phenylalanine, tyrosine and tryptophan biosynthesis; beta-Alanine metabolism; Taurine and hypotaurine metabolism; Phosphonate and phosphinate metabolism; Selenocompound metabolism; Cyanoamino acid metabolism; D-Amino acid metabolism; Glutathione metabolism; Starch and sucrose metabolism; N-Glycan biosynthesis; Other glycan degradation; Various types of N-glycan biosynthesis; Other types of O-glycan biosynthesis; Amino sugar and nucleotide sugar metabolism; Glycosaminoglycan degradation; Exopolysaccharide biosynthesis; Glycerolipid metabolism; Inositol phosphate metabolism; Glycosylphosphatidylinositol (GPI)-anchor biosynthesis; Glycerophospholipid metabolism; Ether lipid metabolism; Arachidonic acid metabolism; Linoleic acid metabolism; alpha-Linolenic acid metabolism; Sphingolipid metabolism; Glycosphingolipid biosynthesis - lacto and neolacto series; Glycosphingolipid biosynthesis - globo and isoglobo series; Glycosphingolipid biosynthesis - ganglio series; Pyruvate metabolism; Glyoxylate and dicarboxylate metabolism; Propanoate metabolism; Butanoate metabolism; C5-Branched dibasic acid metabolism; One carbon pool by folate; Carbon fixation in photosynthetic organisms; Thiamine metabolism; Riboflavin metabolism; Vitamin B6 metabolism; Nicotinate and nicotinamide metabolism; Pantothenate and CoA biosynthesis; Biotin metabolism; Lipoic acid metabolism; Folate biosynthesis; Porphyrin metabolism; Terpenoid backbone biosynthesis; Monoterpenoid biosynthesis; Diterpenoid biosynthesis; Brassinosteroid biosynthesis; Carotenoid biosynthesis; Zeatin biosynthesis; Sesquiterpenoid and triterpenoid biosynthesis; Nitrogen metabolism; Sulfur metabolism; Phenylpropanoid biosynthesis; Flavonoid biosynthesis; Isoflavonoid biosynthesis; Flavone and flavonol biosynthesis; Isoquinoline alkaloid biosynthesis; Tropane, piperidine and pyridine alkaloid biosynthesis; Betalain biosynthesis; Glucosinolate biosynthesis; Biosynthesis of various plant secondary metabolites; Biosynthesis of unsaturated fatty acids
